Streptomycin biosynthesis in Eggerthella sp. CAG:298 (metagenomic species pangenome msp_0584)
Subsystem of Gut microbiome atlas model msp_0584, a genome-scale metabolic model of Eggerthella sp. CAG:298 (metagenomic species pangenome msp_0584). It holds 6 reactions.
The model file names no subsystems; reactions are grouped by the subsystem or pathway that their identifiers have in BiGG, VMH, KEGG or MetaCyc, so a group may be only a fragment of its pathway.

1. ATP:D-glucose 6-phosphotransferase, EC 2.7.1.1, 2.7.1.2
   ATP + D-Glucose → ADP + D-glucose-6-phosphate  (cytosol)

2. myo-Inositol:NAD+ 2-oxidoreductase, EC 1.1.1.18
   NADH + H+ + 2-Inosose → NAD + L-Inositol  (cytosol)

3. dTTP:alpha-D-glucose-1-phosphate thymidylyltransferase, EC 2.7.7.24, 2.7.7.33
   Glucose-1-phosphate + TTP ⇌ PPi + dTDPglucose  (cytosol)

4. dTDPglucose 4,6-hydro-lyase, EC 4.2.1.46
   dTDPglucose → H2O + dTDP-4-oxo-6-deoxy-D-glucose  (cytosol)

5. dTDP-4-dehydro-6-deoxy-D-glucose 3,5-epimerase, EC 5.1.3.13
   dTDP-4-oxo-6-deoxy-D-glucose ⇌ dTDP-4-oxo-L-rhamnose  (cytosol)

6. dTDP-6-deoxy-L-mannose:NADP+ 4-oxidoreductase, EC 1.1.1.133
   NADPH + H+ + dTDP-4-oxo-L-rhamnose → NADP + dTDP-rhamnose  (cytosol)